# Chloroalkane and chloroalkene degradation - Streptomyces sp. ICC4
KEGG pathway stic00625
Organism: Streptomyces sp. ICC4 (Prokaryotes > Bacteria > Actinomycetota > Streptomyces)
Genes are placed on KEGG's reference pathway by orthology. The organism may not use every step.
Only part of this genome's gene assignments is listed here.
Class: Metabolism > Xenobiotics biodegradation and metabolism

Reactions
  1,2-Dichloroethane => 2-Chloroethanol. 1,2-Dichloroethane + H2O <=> 2-Chloroethanol + Hydrochloric acid (R05284, EC 3.8.1.5). Catalysed by haloalkane dehalogenase: DRB89_10450.
  Chloroacetaldehyde => Chloroacetic acid. Chloroacetaldehyde + NAD+ + H2O <=> Chloroacetic acid + NADH + H+ (R05286, EC 1.2.1.3). Catalysed by aldehyde dehydrogenase (NAD+): DRB89_20115, DRB89_21565, DRB89_25940, DRB89_35360, DRB89_39040.
  trans-1,3-Dichloropropene => trans-3-Chloro-2-propene-1-ol. trans-1,3-Dichloropropene + H2O <=> trans-3-Chloro-2-propene-1-ol + Hydrochloric acid (R05367, EC 3.8.1.5). Catalysed by haloalkane dehalogenase: DRB89_10450.
  trans-3-Chloro-2-propene-1-ol => trans-3-Chloroallyl aldehyde. trans-3-Chloro-2-propene-1-ol + NAD+ <=> trans-3-Chloroallyl aldehyde + NADH + H+ (R05233, EC 1.1.1.1). Catalysed by S-(hydroxymethyl)glutathione dehydrogenase / alcohol dehydrogenase: DRB89_30045, DRB89_37855; acetaldehyde dehydrogenase / alcohol dehydrogenase: DRB89_17570.
  trans-3-Chloroallyl aldehyde => trans-3-Chloroacrylic acid. trans-3-Chloroallyl aldehyde + H2O <=> trans-3-Chloroacrylic acid + 2 H+ (R05237, EC 1.2.1.3). Catalysed by aldehyde dehydrogenase (NAD+): DRB89_20115, DRB89_21565, DRB89_25940, DRB89_35360, DRB89_39040.
  cis-1,3-Dichloropropene => cis-3-Chloro-2-propene-1-ol. cis-1,3-Dichloropropene + H2O <=> cis-3-Chloro-2-propene-1-ol + Hydrochloric acid (R05368, EC 3.8.1.5). Catalysed by haloalkane dehalogenase: DRB89_10450.
  cis-3-Chloro-2-propene-1-ol => cis-3-Chloroallyl aldehyde. cis-3-Chloro-2-propene-1-ol + NAD+ <=> cis-3-Chloroallyl aldehyde + NADH + H+ (R05234, EC 1.1.1.1). Catalysed by S-(hydroxymethyl)glutathione dehydrogenase / alcohol dehydrogenase: DRB89_30045, DRB89_37855; acetaldehyde dehydrogenase / alcohol dehydrogenase: DRB89_17570.
  cis-3-Chloroallyl aldehyde => cis-3-Chloroacrylic acid. cis-3-Chloroallyl aldehyde + H2O <=> cis-3-Chloroacrylic acid + 2 H+ (R05238, EC 1.2.1.3). Catalysed by aldehyde dehydrogenase (NAD+): DRB89_20115, DRB89_21565, DRB89_25940, DRB89_35360, DRB89_39040.
